Treponema_bryantii_NK4A124_[TrebryNK4A124_FD] (thh32/MiMiC2): anaerobic energy metabolism (invertebrates, cytosol)
Organism: Treponema bryantii NK4A124
10 reactions and 3 genes.

1. L-Aspartate:2-oxoglutarate aminotransferase (rxn00260_c0), EC 2.6.1.1
   2-Oxoglutarate + L-Aspartate ⇌ L-Glutamate + Oxaloacetate  (cytosol)
   Genes: scaffold00004_81710_80571

2. L-Phenylalanine:2-oxoglutarate aminotransferase (rxn00493_c0), EC 2.6.1.1, 2.6.1.57, 2.6.1.27
   2-Oxoglutarate + L-Phenylalanine ⇌ L-Glutamate + Phenylpyruvate  (cytosol)
   Genes: scaffold00004_81710_80571

3. L-Tyrosine:2-oxoglutarate aminotransferase (rxn00527_c0), EC 2.6.1.1
   2-Oxoglutarate + L-Tyrosine ⇌ L-Glutamate + p-hydroxyphenylpyruvate  (cytosol)
   Genes: scaffold00004_81710_80571

4. L-Cysteine:2-oxoglutarate aminotransferase (rxn00647_c0), EC 2.6.1.1
   2-Oxoglutarate + L-Cysteine ⇌ L-Glutamate + Mercaptopyruvate  (cytosol)
   Genes: scaffold00004_81710_80571

5. L-Cysteate:2-oxoglutarate aminotransferase (rxn01757_c0), EC 2.6.1.1
   2-Oxoglutarate + L-Cysteate ⇌ L-Glutamate + 3-Sulfopyruvate  (cytosol)
   Genes: scaffold00004_81710_80571

6. 3-Sulfino-L-alanine:2-oxoglutarate aminotransferase (rxn01906_c0), EC 2.6.1.1
   2-Oxoglutarate + 3-Sulfinoalanine ⇌ L-Glutamate + 3-Sulfinopyruvate  (cytosol)
   Genes: scaffold00004_81710_80571

7. L-erythro-4-Hydroxyglutamate:2-oxoglutarate aminotransferase (rxn15507_c0), EC 2.6.1.1
   2-Oxoglutarate + (2S,4R)-2-amino-4-hydroxypentanedioate ⇌ L-Glutamate + (2R)-2-hydroxy-4-oxopentanedioate  (cytosol)
   Genes: scaffold00004_81710_80571

8. GTP:oxaloacetate carboxy-lyase (adding GTP;phosphoenolpyruvate-forming) (rxn00305_c0), EC 4.1.1.32
   Oxaloacetate + GTP → CO2 + GDP + Phosphoenolpyruvate  (cytosol)
   Genes: scaffold00005_71196_72848

9. ITP:oxaloacetate carboxy-lyase (adding ITP; phosphoenolpyruvate-forming) (rxn00519_c0), EC 4.1.1.32
   Oxaloacetate + ITP → CO2 + Phosphoenolpyruvate + IDP  (cytosol)
   Genes: scaffold00005_71196_72848

10. alanine racemase (rxn00283_c0), EC 5.1.1.1
   L-Alanine ⇌ D-Alanine  (cytosol)
   Genes: scaffold00009_12455_13552